One subsystem of 1870991.0 (lanl/friendlyNets), a genome-scale metabolic model of Massilioclostridium coli: 9 reactions and 7 genes.
The model file names no subsystems; reactions are grouped by the subsystem or pathway that their identifiers have in BiGG, VMH, KEGG or MetaCyc, so a group may be only a fragment of its pathway.

- NADP + 5-Methyltetrahydrofolate <-> NADPH + 5-10-Methylenetetrahydrofolate + H+ in the cytosol. 5-methyltetrahydrofolate:NADP+ oxidoreductase (EC 1.5.1.20), encoded by WP_270738916.1.
- NADP + 5-10-Methylenetetrahydrofolate <-> 5-10-Methenyltetrahydrofolate + NADPH in the cytosol. 5,10-methylenetetrahydrofolate:NADP+ oxidoreductase (EC 1.5.1.5), encoded by WP_270739636.1.
- H2O + 5-10-Methenyltetrahydrofolate <-> H+ + 10-Formyltetrahydrofolate in the cytosol. 5,10-Methenyltetrahydrofolate 5-hydrolase(decyclizing) (EC 3.5.4.9), encoded by WP_270739636.1.
- N-Formyl-GAR + 2 H+ + Tetrahydrofolate <-> GAR + H2O + 5-10-Methenyltetrahydrofolate in the cytosol. rxn03005 (EC 2.1.2.2), encoded by WP_069986976.1.
- H2O + 5-10-Methenyltetrahydrofolate <-> H+ + 5-Formyltetrahydrofolate in the cytosol. S-Aminomethyldihydrolipoylprotein:(6S)-tetrahydrofolate aminomethyltransferase (ammonia-forming) (EC 2.1.2.10), encoded by WP_270740059.1.
- 5-Formyltetrahydrofolate + ATP -> ADP + Phosphate + 5-10-Methenyltetrahydrofolate in the cytosol. 5-Formyltetrahydrofolate cyclo-ligase (ADP-forming) (EC 6.3.3.2), encoded by WP_270739731.1.
- ATP + Formate + Tetrahydrofolate -> ADP + Phosphate + 10-Formyltetrahydrofolate in the cytosol. Formate:tetrahydrofolate ligase (ADP-forming) (EC 6.3.4.3), encoded by WP_270738970.1.
- NADP + Tetrahydrofolate <-> NADPH + H+ + Dihydrofolate in the cytosol. 5,6,7,8-Tetrahydrofolate:NADP+ oxidoreductase (EC 1.5.1.3), encoded by WP_270740023.1.
- Dihydrofolate + NADP <-> Folate + NADPH + H+ in the cytosol. Dihydrofolate:NADP+ oxidoreductase (EC 1.5.1.3), encoded by WP_270740023.1.

Genes: WP_270738916.1, WP_270739636.1, WP_270739731.1, WP_270738970.1, WP_069986976.1, WP_270740059.1, WP_270740023.1

Subsystem: One carbon pool by folate